Fatty acid biosynthesis in an organism or community that the file does not name
Subsystem of bin12.fa_assembly.RAST.mdl (vicru93/Community-scale-metabolic-modelling-in-AD), a genome-scale metabolic model of an organism or community that the file does not name. It holds 34 reactions and 33 genes.
The model file names no subsystems; reactions are grouped by the subsystem or pathway that their identifiers have in BiGG, VMH, KEGG or MetaCyc, so a group may be only a fragment of its pathway.

reaction | equation | compartment | EC | gene rule | PMID
rxn05334_c0: (3R)-3-Hydroxybutanoyl-[acyl-carrier-protein] hydro-lyase | (R)-3-Hydroxyoctanoyl-[acyl-carrier protein] <=> H2O + (2E)-Octenoyl-[acp] | cytosol | 4.2.1.61, 2.3.1.85, 2.3.1.86, 4.2.1.59, 4.2.1.58 | bin12.fa_assembly.RAST.CDS.242 and bin12.fa_assembly.RAST.CDS.242_mRNA | -
rxn05325_c0: Octanoyl-[acyl-carrier protein]:malonyl-CoA C-acyltransferase(decarboxylating, oxoacyl- and enoyl-reducing) | NADH + H+ + (2E)-Octenoyl-[acp] => NAD + Octanoyl-ACP | cytosol | 2.3.1.86, 1.3.1.9 | bin12.fa_assembly.RAST.CDS.1091_mRNA and bin12.fa_assembly.RAST.CDS.1091 | -
rxn05343_c0: Octanoyl-[acyl-carrier protein]:malonyl-[acyl-carrier-protein] C-acyltransferase (decarboxylating) | Octanoyl-ACP + Malonyl-acyl-carrierprotein- => CO2 + 3-oxodecanoyl-acp + ACP | cytosol | 2.3.1.41, 2.3.1.180, 2.3.1.179, 2.3.1.86, 2.3.1.85 | (bin12.fa_assembly.RAST.CDS.2741 and bin12.fa_assembly.RAST.CDS.2741_mRNA) or (bin12.fa_assembly.RAST.CDS.3041 and bin12.fa_assembly.RAST.CDS.1645 and bin12.fa_assembly.RAST.CDS.1645_mRNA and bin12.fa_assembly.RAST.CDS.243 and bin12.fa_assembly.RAST.CDS.243_mRNA and bin12.fa_assembly.RAST.CDS.3041_mRNA and bin12.fa_assembly.RAST.CDS.3368_mRNA and bin12.fa_assembly.RAST.CDS.3368) | -
rxn05338_c0: (3R)-3-Hydroxydecanoyl-[acyl-carrier-protein]:NADP+ oxidoreductase | NADP + (R)-3-Hydroxydecanoyl-[acyl-carrier protein] <=> NADPH + H+ + 3-oxodecanoyl-acp | cytosol | 2.3.1.85, 2.3.1.86, 1.1.1.100 | bin12.fa_assembly.RAST.CDS.2064 | -
rxn05465_c0: Malonyl-CoA:[acyl-carrier-protein] S-malonyltransferase | H+ + Malonyl-CoA + ACP <=> CoA + Malonyl-acyl-carrierprotein- | cytosol | 2.3.1.85, 2.3.1.86, 2.3.1.39 | bin12.fa_assembly.RAST.CDS.3040 and bin12.fa_assembly.RAST.CDS.2742_mRNA and bin12.fa_assembly.RAST.CDS.3040_mRNA and bin12.fa_assembly.RAST.CDS.2742 | -
rxn05346_c0: butyryl-[acyl-carrier protein]:malonyl-[acyl-carrier-protein] C-acyltransferase (decarboxylating) | Butyryl-ACP + Malonyl-acyl-carrierprotein- => CO2 + 3-Oxohexanoyl-[acp] + ACP | cytosol | 2.3.1.41, 2.3.1.180, 2.3.1.179, 2.3.1.86, 2.3.1.85 | (bin12.fa_assembly.RAST.CDS.2741 and bin12.fa_assembly.RAST.CDS.2741_mRNA) or (bin12.fa_assembly.RAST.CDS.3041 and bin12.fa_assembly.RAST.CDS.1645 and bin12.fa_assembly.RAST.CDS.1645_mRNA and bin12.fa_assembly.RAST.CDS.243 and bin12.fa_assembly.RAST.CDS.243_mRNA and bin12.fa_assembly.RAST.CDS.3041_mRNA and bin12.fa_assembly.RAST.CDS.3368_mRNA and bin12.fa_assembly.RAST.CDS.3368) | -
rxn05337_c0: (3R)-3-Hydroxyhexanoyl-[acyl-carrier-protein]:NADP+ oxidoreductase | NADP + D-3-Hydroxyhexanoyl-[acp] <=> NADPH + 3-Oxohexanoyl-[acp] | cytosol | 2.3.1.85, 2.3.1.86, 1.1.1.100 | bin12.fa_assembly.RAST.CDS.2064 | -
rxn05349_c0: acetyl-CoA:[acyl-carrier-protein] S-acetyltransferase | Acetyl-CoA + ACP <=> CoA + Acetyl-ACP | cytosol | 2.3.1.180, 2.3.1.86, 2.3.1.179, 2.3.1.85, 2.3.1.38 | bin12.fa_assembly.RAST.CDS.3040 and bin12.fa_assembly.RAST.CDS.2742_mRNA and bin12.fa_assembly.RAST.CDS.3040_mRNA and bin12.fa_assembly.RAST.CDS.2742 | -
rxn05347_c0: Acyl-[acyl-carrier-protein]:malonyl-[acyl-carrier-protein] C-acyltransferase (decarboxylating) | Malonyl-acyl-carrierprotein- + Acetyl-ACP => CO2 + Acetoacetyl-ACP + ACP | cytosol | 2.3.1.41, 2.3.1.180, 2.3.1.179, 2.3.1.86, 2.3.1.85 | (bin12.fa_assembly.RAST.CDS.2741 and bin12.fa_assembly.RAST.CDS.2741_mRNA) or (bin12.fa_assembly.RAST.CDS.3041 and bin12.fa_assembly.RAST.CDS.1645 and bin12.fa_assembly.RAST.CDS.1645_mRNA and bin12.fa_assembly.RAST.CDS.243 and bin12.fa_assembly.RAST.CDS.243_mRNA and bin12.fa_assembly.RAST.CDS.3041_mRNA and bin12.fa_assembly.RAST.CDS.3368_mRNA and bin12.fa_assembly.RAST.CDS.3368) | -
rxn05339_c0: (3R)-3-Hydroxybutanoyl-[acyl-carrier protein]:NADP+ oxidoreductase | NADP + (R)-3-Hydroxybutanoyl-[acyl-carrier protein] <=> NADPH + Acetoacetyl-ACP | cytosol | 2.3.1.85, 2.3.1.86, 1.1.1.100 | bin12.fa_assembly.RAST.CDS.2064 | -
rxn05350_c0: hexanoyl-[acyl-carrier protein]:malonyl-[acyl-carrier-protein] C-acyltransferase (decarboxylating) | H+ + Hexanoyl-ACP + Malonyl-acyl-carrierprotein- => CO2 + 3-oxooctanoyl-acp + ACP | cytosol | 2.3.1.41, 2.3.1.180, 2.3.1.179, 2.3.1.86, 2.3.1.85 | (bin12.fa_assembly.RAST.CDS.2741 and bin12.fa_assembly.RAST.CDS.2741_mRNA) or (bin12.fa_assembly.RAST.CDS.3041 and bin12.fa_assembly.RAST.CDS.1645 and bin12.fa_assembly.RAST.CDS.1645_mRNA and bin12.fa_assembly.RAST.CDS.243 and bin12.fa_assembly.RAST.CDS.243_mRNA and bin12.fa_assembly.RAST.CDS.3041_mRNA and bin12.fa_assembly.RAST.CDS.3368_mRNA and bin12.fa_assembly.RAST.CDS.3368) | -
rxn05341_c0: (3R)-3-Hydroxyoctanoyl-[acyl-carrier-protein]:NADP+ oxidoreductase | NADP + (R)-3-Hydroxyoctanoyl-[acyl-carrier protein] <=> NADPH + H+ + 3-oxooctanoyl-acp | cytosol | 2.3.1.85, 2.3.1.86, 1.1.1.100 | bin12.fa_assembly.RAST.CDS.2064 | -
rxn05348_c0: Decanoyl-[acyl-carrier protein]:malonyl-[acyl-carrier-protein] C-acyltransferase (decarboxylating) | Decanoyl-ACP + Malonyl-acyl-carrierprotein- => CO2 + 3-oxododecanoyl-acp + ACP | cytosol | 2.3.1.41, 2.3.1.180, 2.3.1.179, 2.3.1.86, 2.3.1.85 | (bin12.fa_assembly.RAST.CDS.2741 and bin12.fa_assembly.RAST.CDS.2741_mRNA) or (bin12.fa_assembly.RAST.CDS.3041 and bin12.fa_assembly.RAST.CDS.1645 and bin12.fa_assembly.RAST.CDS.1645_mRNA and bin12.fa_assembly.RAST.CDS.243 and bin12.fa_assembly.RAST.CDS.243_mRNA and bin12.fa_assembly.RAST.CDS.3041_mRNA and bin12.fa_assembly.RAST.CDS.3368_mRNA and bin12.fa_assembly.RAST.CDS.3368) | -
rxn05340_c0: (3R)-3-Hydroxydodecanoyl-[acyl-carrier-protein]:NADP+ oxidoreductase | NADP + D-3-Hydroxydodecanoyl-[acp] <=> NADPH + 3-oxododecanoyl-acp | cytosol | 2.3.1.85, 2.3.1.86, 1.1.1.100 | bin12.fa_assembly.RAST.CDS.2064 | -
rxn05345_c0: dodecanoyl-[acyl-carrier-protein]:malonyl-[acyl-carrier-protein] C-acyltransferase (decarboxylating) | Dodecanoyl-ACP + Malonyl-acyl-carrierprotein- => CO2 + 3-oxotetradecanoyl-acp + ACP | cytosol | 2.3.1.41, 2.3.1.180, 2.3.1.179, 2.3.1.86, 2.3.1.85 | (bin12.fa_assembly.RAST.CDS.2741 and bin12.fa_assembly.RAST.CDS.2741_mRNA) or (bin12.fa_assembly.RAST.CDS.3041 and bin12.fa_assembly.RAST.CDS.1645 and bin12.fa_assembly.RAST.CDS.1645_mRNA and bin12.fa_assembly.RAST.CDS.243 and bin12.fa_assembly.RAST.CDS.243_mRNA and bin12.fa_assembly.RAST.CDS.3041_mRNA and bin12.fa_assembly.RAST.CDS.3368_mRNA and bin12.fa_assembly.RAST.CDS.3368) | -
rxn05342_c0: (3R)-3-Hydroxytetradecanoyl-[acyl-carrier-protein]:NADP+ oxidoreductase | NADP + HMA <=> NADPH + 3-oxotetradecanoyl-acp | cytosol | 2.3.1.85, 2.3.1.86, 1.1.1.100 | bin12.fa_assembly.RAST.CDS.2064 | -
rxn05344_c0: Tetradecanoyl-[acyl-carrier protein]:malonyl-[acyl-carrier-protein] C-acyltransferase (decarboxylating) | Myristoyl-ACP + Malonyl-acyl-carrierprotein- => CO2 + 3-oxohexadecanoyl-acp + ACP | cytosol | 2.3.1.41, 2.3.1.180, 2.3.1.179, 2.3.1.86, 2.3.1.85 | (bin12.fa_assembly.RAST.CDS.2741 and bin12.fa_assembly.RAST.CDS.2741_mRNA) or (bin12.fa_assembly.RAST.CDS.3041 and bin12.fa_assembly.RAST.CDS.1645 and bin12.fa_assembly.RAST.CDS.1645_mRNA and bin12.fa_assembly.RAST.CDS.243 and bin12.fa_assembly.RAST.CDS.243_mRNA and bin12.fa_assembly.RAST.CDS.3041_mRNA and bin12.fa_assembly.RAST.CDS.3368_mRNA and bin12.fa_assembly.RAST.CDS.3368) | -
rxn05336_c0: (3R)-3-Hydroxypalmitoyl-[acyl-carrier-protein]:NADP+ oxidoreductase | NADP + R-3-hydroxypalmitoyl-acyl-carrierprotein- <=> NADPH + 3-oxohexadecanoyl-acp | cytosol | 2.3.1.85, 2.3.1.86, 1.1.1.100 | bin12.fa_assembly.RAST.CDS.2064 | -
rxn06672_c0: biotin-carboxyl-carrier-protein:carbon-dioxide ligase (ADP-forming) | ATP + H2CO3 + Holo-[carboxylase] => ADP + Phosphate + H+ + Carboxybiotin-carboxyl-carrier protein | cytosol | 6.3.4.14 | bin12.fa_assembly.RAST.CDS.644_mRNA and bin12.fa_assembly.RAST.CDS.644 and bin12.fa_assembly.RAST.CDS.645 and bin12.fa_assembly.RAST.CDS.645_mRNA | -
rxn05329_c0: (3R)-3-Hydroxybutanoyl-[acyl-carrier-protein] hydro-lyase | (R)-3-Hydroxybutanoyl-[acyl-carrier protein] <=> H2O + But-2-enoyl-[acyl-carrier protein] | cytosol | 4.2.1.58 | bin12.fa_assembly.RAST.CDS.242 and bin12.fa_assembly.RAST.CDS.242_mRNA | -
rxn05322_c0: Butyryl-[acyl-carrier protein]:malonyl-CoA C-acyltransferase(decarboxylating, oxoacyl- and enoyl-reducing) | NADH + 2 H+ + But-2-enoyl-[acyl-carrier protein] => NAD + Butyryl-ACP | cytosol | 2.3.1.86, 1.3.1.9 | bin12.fa_assembly.RAST.CDS.1091_mRNA and bin12.fa_assembly.RAST.CDS.1091 | -
rxn05335_c0: (3R)-3-Hydroxypalmitoyl-[acyl-carrier-protein] hydro-lyase | HMA <=> H2O + (2E)-Tetradecenoyl-[acp] | cytosol | 2.3.1.85, 2.3.1.86, 4.2.1.59, 4.2.1.61 | bin12.fa_assembly.RAST.CDS.242 and bin12.fa_assembly.RAST.CDS.242_mRNA | -
rxn05323_c0: Tetradecanoyl-[acyl-carrier protein]:malonyl-CoA C-acyltransferase(decarboxylating, oxoacyl- and enoyl-reducing) | NADH + 2 H+ + (2E)-Tetradecenoyl-[acp] => NAD + Myristoyl-ACP | cytosol | 2.3.1.86, 1.3.1.9 | bin12.fa_assembly.RAST.CDS.1091_mRNA and bin12.fa_assembly.RAST.CDS.1091 | -
rxn09450_c0: fatty-acid--CoA ligase (hexadecenoate), peroxisomal | ATP + CoA + hexadecenoate => PPi + AMP + Hexadecenoyl-CoA | cytosol | - | bin12.fa_assembly.RAST.CDS.2060_mRNA and bin12.fa_assembly.RAST.CDS.891 and bin12.fa_assembly.RAST.CDS.891_mRNA and bin12.fa_assembly.RAST.CDS.2060 and bin12.fa_assembly.RAST.CDS.1048_mRNA and bin12.fa_assembly.RAST.CDS.1048 | -
rxn05330_c0: (3R)-3-Hydroxybutanoyl-[acyl-carrier-protein] hydro-lyase | D-3-Hydroxyhexanoyl-[acp] <=> H2O + (2E)-Hexenoyl-[acp] | cytosol | 2.3.1.85, 2.3.1.86, 4.2.1.59, 4.2.1.58 | bin12.fa_assembly.RAST.CDS.242 and bin12.fa_assembly.RAST.CDS.242_mRNA | -
rxn05326_c0: Hexanoyl-[acyl-carrier protein]:malonyl-CoA C-acyltransferase(decarboxylating, oxoacyl- and enoyl-reducing) | NADH + H+ + (2E)-Hexenoyl-[acp] => NAD + Hexanoyl-ACP | cytosol | 2.3.1.86, 1.3.1.9 | bin12.fa_assembly.RAST.CDS.1091_mRNA and bin12.fa_assembly.RAST.CDS.1091 | -
rxn00947_c0: Palmitate:CoA ligase (AMP-forming) | ATP + CoA + Palmitate => PPi + AMP + H+ + Palmitoyl-CoA | cytosol | 6.2.1.3 | bin12.fa_assembly.RAST.CDS.2060_mRNA and bin12.fa_assembly.RAST.CDS.891 and bin12.fa_assembly.RAST.CDS.891_mRNA and bin12.fa_assembly.RAST.CDS.2060 and bin12.fa_assembly.RAST.CDS.1048_mRNA and bin12.fa_assembly.RAST.CDS.1048 | -
rxn05331_c0: (3R)-3-Hydroxybutanoyl-[acyl-carrier-protein] hydro-lyase | D-3-Hydroxydodecanoyl-[acp] <=> H2O + (2E)-Dodecenoyl-[acp] | cytosol | 4.2.1.61, 2.3.1.85, 2.3.1.86, 4.2.1.59, 4.2.1.58, 4.2.1.60 | bin12.fa_assembly.RAST.CDS.242 and bin12.fa_assembly.RAST.CDS.242_mRNA | -
rxn05324_c0: Dodecanoyl-[acyl-carrier protein]:malonyl-CoA C-acyltransferase(decarboxylating, oxoacyl- and enoyl-reducing) | NADH + 2 H+ + (2E)-Dodecenoyl-[acp] => NAD + Dodecanoyl-ACP | cytosol | 2.3.1.86, 1.3.1.9 | bin12.fa_assembly.RAST.CDS.1091_mRNA and bin12.fa_assembly.RAST.CDS.1091 | -
rxn00533_c0: Acetyl-CoA:carbon-dioxide ligase (ADP-forming) | ATP + Acetyl-CoA + H2CO3 => ADP + Phosphate + H+ + Malonyl-CoA | cytosol | 6.4.1.2 | (bin12.fa_assembly.RAST.CDS.3331 and bin12.fa_assembly.RAST.CDS.3331_mRNA) or (bin12.fa_assembly.RAST.CDS.3332 and bin12.fa_assembly.RAST.CDS.3332_mRNA) | -
rxn05332_c0: (3R)-3-Hydroxypalmitoyl-[acyl-carrier-protein] hydro-lyase | R-3-hydroxypalmitoyl-acyl-carrierprotein- <=> H2O + (2E)-Hexadecenoyl-[acp] | cytosol | 2.3.1.85, 2.3.1.86, 4.2.1.61 | bin12.fa_assembly.RAST.CDS.242 and bin12.fa_assembly.RAST.CDS.242_mRNA | -
rxn05328_c0: Hexadecanoyl-[acyl-carrier protein]:malonyl-CoA C-acyltransferase(decarboxylating, oxoacyl- and enoyl-reducing) | NADH + H+ + (2E)-Hexadecenoyl-[acp] => NAD + hexadecanoyl-acp | cytosol | 2.3.1.86, 1.3.1.9 | bin12.fa_assembly.RAST.CDS.1091_mRNA and bin12.fa_assembly.RAST.CDS.1091 | -
rxn05333_c0: (3R)-3-Hydroxybutanoyl-[acyl-carrier-protein] hydro-lyase | (R)-3-Hydroxydecanoyl-[acyl-carrier protein] <=> H2O + H+ + (2E)-Decenoyl-[acp] | cytosol | 4.2.1.61, 2.3.1.85, 2.3.1.86, 4.2.1.58, 4.2.1.60 | bin12.fa_assembly.RAST.CDS.242 and bin12.fa_assembly.RAST.CDS.242_mRNA | -
rxn05327_c0: Decanoyl-[acyl-carrier protein]:malonyl-CoA C-acyltransferase(decarboxylating, oxoacyl- and enoyl-reducing) | NADH + 2 H+ + (2E)-Decenoyl-[acp] => NAD + Decanoyl-ACP | cytosol | 2.3.1.86, 1.3.1.9 | bin12.fa_assembly.RAST.CDS.1091_mRNA and bin12.fa_assembly.RAST.CDS.1091 | -

Genes: bin12.fa_assembly.RAST.CDS.242, bin12.fa_assembly.RAST.CDS.242_mRNA, bin12.fa_assembly.RAST.CDS.2741, bin12.fa_assembly.RAST.CDS.2741_mRNA, bin12.fa_assembly.RAST.CDS.3041, bin12.fa_assembly.RAST.CDS.1645, bin12.fa_assembly.RAST.CDS.1645_mRNA, bin12.fa_assembly.RAST.CDS.243, bin12.fa_assembly.RAST.CDS.243_mRNA, bin12.fa_assembly.RAST.CDS.3041_mRNA, bin12.fa_assembly.RAST.CDS.3368_mRNA, bin12.fa_assembly.RAST.CDS.3368, bin12.fa_assembly.RAST.CDS.644_mRNA, bin12.fa_assembly.RAST.CDS.644, bin12.fa_assembly.RAST.CDS.645, bin12.fa_assembly.RAST.CDS.645_mRNA, bin12.fa_assembly.RAST.CDS.1091_mRNA, bin12.fa_assembly.RAST.CDS.1091, bin12.fa_assembly.RAST.CDS.2064, bin12.fa_assembly.RAST.CDS.3040, bin12.fa_assembly.RAST.CDS.2742_mRNA, bin12.fa_assembly.RAST.CDS.3040_mRNA, bin12.fa_assembly.RAST.CDS.2742, bin12.fa_assembly.RAST.CDS.2060_mRNA, bin12.fa_assembly.RAST.CDS.891, bin12.fa_assembly.RAST.CDS.891_mRNA, bin12.fa_assembly.RAST.CDS.2060, bin12.fa_assembly.RAST.CDS.1048_mRNA, bin12.fa_assembly.RAST.CDS.1048, bin12.fa_assembly.RAST.CDS.3331, bin12.fa_assembly.RAST.CDS.3331_mRNA, bin12.fa_assembly.RAST.CDS.3332, bin12.fa_assembly.RAST.CDS.3332_mRNA